# Non-homologous end-joining - Microbacterium sp. PAMC21962
KEGG pathway micp03450
Organism: Microbacterium sp. PAMC21962 (Prokaryotes > Bacteria > Actinomycetota > Microbacterium)
The steps and any description are KEGG's general ones. This genome's genes are matched to them by orthology.
Only part of this genome's gene assignments is listed here.
Class: Genetic Information Processing > Replication and repair

Genes
ligD (KY498_14570): bifunctional non-homologous end joining protein LigD [K01971; EC 6.5.1.1]
